Pentose phosphate pathway in Listeria monocytogenes SLCC2376
Subsystem of Path2Models BMID000000142701, a genome-scale metabolic model of Listeria monocytogenes SLCC2376. It holds 19 reactions and 33 genes.
The model assigns no subsystems; reactions are grouped by the KEGG pathway of their KEGG reaction, so a group may be only a fragment of its pathway. Arrows are two-way because the pipeline did not curate directions.

1. D-fructose-1,6-bisphosphate D-glyceraldehyde-3-phosphate-lyase (glycerone-phosphate-forming), EC 4.1.2.13
   D-fructofuranose 1,6-bisphosphate(4-) ⇌ D-glyceraldehyde 3-phosphate + glycerone phosphate  (intracellular)
   Genes: LMOSLCC2376_0340 or LMOSLCC2376_2088 or LMOSLCC2376_2089 or LMOSLCC2376_2449

2. 2-deoxy-D-ribose-5-phosphate acetaldehyde-lyase (D-glyceraldehyde-3-phosphate-forming), EC 4.1.2.4
   D-glyceraldehyde 3-phosphate + acetaldehyde ⇌ 2-deoxy-D-ribofuranose 5-phosphate(2-)  (intracellular)
   Genes: LMOSLCC2376_1950

3. 2-deoxy-D-ribose 1-phosphate 1,5-phosphomutase, EC 5.4.2.7
   2-deoxy-alpha-D-ribose 1-phosphate(2-) ⇌ 2-deoxy-D-ribofuranose 5-phosphate(2-)  (intracellular)
   Genes: LMOSLCC2376_1916

4. Sedoheptulose-7-phosphate:D-glyceraldehyde-3-phosphate glycolaldehyde transferase, EC 2.2.1.1
   sedoheptulose 7-phosphate(2-) + D-glyceraldehyde 3-phosphate ⇌ D-xylulose 5-phosphate(2-) + D-ribose 5-phosphate  (intracellular)
   Genes: LMOSLCC2376_0322 or LMOSLCC2376_1005 or LMOSLCC2376_1006 or LMOSLCC2376_1259 or LMOSLCC2376_2557

5. ATP:D-ribose-5-phosphate diphosphotransferase, EC 2.7.6.1
   H(+) + AMP + 5-phosphoribosyl diphosphate ⇌ ATP + D-ribose 5-phosphate  (intracellular)
   Genes: LMOSLCC2376_0170 or LMOSLCC2376_0488

6. D-Ribose 1,5-phosphomutase, EC 5.4.2.2, 5.4.2.7
   alpha-D-ribose 1-phosphate(2-) ⇌ D-ribose 5-phosphate  (intracellular)
   Genes: LMOSLCC2376_1916 or LMOSLCC2376_2368

7. D-ribose-5-phosphate aldose-ketose-isomerase, EC 5.3.1.20, 5.3.1.6
   D-ribulose 5-phosphate(2-) ⇌ D-ribose 5-phosphate  (intracellular)
   Genes: LMOSLCC2376_0325 or LMOSLCC2376_0477 or LMOSLCC2376_0947 or LMOSLCC2376_2559 or LMOSLCC2376_2570

8. D-Ribulose-5-phosphate 3-epimerase, EC 5.1.3.1
   D-xylulose 5-phosphate(2-) ⇌ D-ribulose 5-phosphate(2-)  (intracellular)
   Genes: LMOSLCC2376_0478 or LMOSLCC2376_0484 or LMOSLCC2376_1779 or LMOSLCC2376_2556 or LMOSLCC2376_2558

9. 6-phospho-D-gluconate:NADP+ 2-oxidoreductase (decarboxylating), EC 1.1.1.-, 1.1.1.44
   CO(2) + D-ribulose 5-phosphate(2-) + NADPH ⇌ 6-phosphonatooxy-D-gluconate + NADP(+)  (intracellular)
   Genes: LMOSLCC2376_1331

10. 6-Phospho-D-glucono-1,5-lactone lactonohydrolase, EC 3.1.1.31
   H2O + 6-O-phosphono-D-glucono-1,5-lactone ⇌ H(+) + 6-phosphonatooxy-D-gluconate  (intracellular)
   Genes: LMOSLCC2376_0537

11. ATP:D-Gluconate 6-phosphotransferase, EC 2.7.1.12
   H(+) + 6-phosphonatooxy-D-gluconate + ADP ⇌ ATP + D-gluconate  (intracellular)
   Genes: LMOSLCC2376_2607

12. D-glucose-6-phosphate:NADP+ 1-oxidoreductase, EC 1.1.1.49
   H(+) + 6-O-phosphono-D-glucono-1,5-lactone + NADPH ⇌ NADP(+) + beta-D-glucose 6-phosphate(2-)  (intracellular)
   Genes: LMOSLCC2376_1933

13. alpha-D-Glucose 6-phosphate ketol-isomerase, EC 5.1.3.15, 5.3.1.9
   alpha-D-glucose 6-phosphate(2-) ⇌ beta-D-glucose 6-phosphate(2-)  (intracellular)
   Genes: LMOSLCC2376_2265

14. D-Fructose 6-phosphate:D-glyceraldehyde-3-phosphate glycolaldehyde transferase, EC 2.2.1.1
   D-xylulose 5-phosphate(2-) + D-erythrose 4-phosphate(2-) ⇌ D-glyceraldehyde 3-phosphate + beta-D-fructofuranose 6-phosphate(2-)  (intracellular)
   Genes: LMOSLCC2376_0322 or LMOSLCC2376_1005 or LMOSLCC2376_1006 or LMOSLCC2376_1259 or LMOSLCC2376_2557

15. sedoheptulose-7-phosphate:D-glyceraldehyde-3-phosphate glyceronetransferase, EC 2.2.1.2
   D-erythrose 4-phosphate(2-) + beta-D-fructofuranose 6-phosphate(2-) ⇌ sedoheptulose 7-phosphate(2-) + D-glyceraldehyde 3-phosphate  (intracellular)
   Genes: LMOSLCC2376_0323 or LMOSLCC2376_2638

16. ATP:D-fructose-6-phosphate 1-phosphotransferase, EC 2.7.1.11
   H(+) + D-fructofuranose 1,6-bisphosphate(4-) + ADP ⇌ ATP + beta-D-fructofuranose 6-phosphate(2-)  (intracellular)
   Genes: LMOSLCC2376_1528 or LMOSLCC2376_0795

17. D-Fructose-1,6-bisphosphate 1-phosphohydrolase, EC 3.1.3.11
   H2O + D-fructofuranose 1,6-bisphosphate(4-) ⇌ beta-D-fructofuranose 6-phosphate(2-) + phosphate  (intracellular)
   Genes: LMOSLCC2376_0795 or LMOSLCC2376_1528

18. alpha-D-Glucose 6-phosphate ketol-isomerase, EC 5.3.1.9
   beta-D-fructofuranose 6-phosphate(2-) ⇌ alpha-D-glucose 6-phosphate(2-)  (intracellular)
   Genes: LMOSLCC2376_2265

19. ADP:D-fructose-6-phosphate 1-phosphotransferase, EC 2.7.1.146
   H(+) + AMP + D-fructofuranose 1,6-bisphosphate(4-) ⇌ ADP + beta-D-fructofuranose 6-phosphate(2-)  (intracellular)
   Genes: LMOSLCC2376_0795 or LMOSLCC2376_1528

Genes: LMOSLCC2376_0340, LMOSLCC2376_2088, LMOSLCC2376_2089, LMOSLCC2376_2449, LMOSLCC2376_1528, LMOSLCC2376_0795, LMOSLCC2376_2265, LMOSLCC2376_1916, LMOSLCC2376_1950, LMOSLCC2376_0170, LMOSLCC2376_0488, LMOSLCC2376_2368, LMOSLCC2376_0322, LMOSLCC2376_1005, LMOSLCC2376_1006, LMOSLCC2376_1259, LMOSLCC2376_2557, LMOSLCC2376_0325, LMOSLCC2376_0477, LMOSLCC2376_0947, LMOSLCC2376_2559, LMOSLCC2376_2570, LMOSLCC2376_0478, LMOSLCC2376_0484, LMOSLCC2376_1779, LMOSLCC2376_2556, LMOSLCC2376_2558, LMOSLCC2376_1331, LMOSLCC2376_0537, LMOSLCC2376_1933, LMOSLCC2376_2607, LMOSLCC2376_0323, LMOSLCC2376_2638